gapseq_com (YunliEricHsieh/IMIC): 3,4,6-trichlorocatechol degradation
Organism: an organism or community that the file does not name
3 reactions and 2 genes.
The model file names no subsystems; reactions are grouped by the subsystem or pathway that their identifiers have in BiGG, VMH, KEGG or MetaCyc, so a group may be only a fragment of its pathway.

1. 3-oxoadipate:NAD+ oxidoreductase (MNXR107871_c8)
   H+-c0 + NADH-c0 + Maleylacetate-c0 → 3-Oxoadipate-c0 + NAD-c0  (c 8)
   Genes: HLX50_19445

2. 3-oxoadipate:NADP+ oxidoreductase (MNXR107872_c8)
   H+-c0 + Maleylacetate-c0 + NADPH-c0 → NADP-c0 + 3-Oxoadipate-c0  (c 8)

3. maleylacetate reductase (MNXR112661_c8)
   H+-c0 + NADH-c0 + 5-Methylmaleylacetate-c0 → 2-Methyl-3-oxoadipate-c0 + NAD-c0  (c 8)
   Genes: HLX50_20120

Genes: HLX50_19445, HLX50_20120